Pathway: Biosynthesis of cofactors - Halopseudomonas aestusnigri (part 2 of 2)
KEGG pathway haes01240
Organism: Halopseudomonas aestusnigri (Prokaryotes > Bacteria > other Gammaproteobacteria > Halopseudomonas)
Genes are placed on KEGG's reference pathway by orthology. The organism may not use every step.

[Pyrimidine ribonucleotide biosynthesis, UMP => UDP/UTP,CDP/CTP (module M00052, complete in this genome)]
Step 4: CTP <=> CDP. ATP + CDP <=> ADP + CTP (R00570, EC 2.7.4.6). Catalysed by nucleoside-diphosphate kinase: ndk.

[NAD biosynthesis, aspartate => quinolinate => NAD (module M00115, complete in this genome)]
Step 1: L-Aspartate => Iminoaspartate. L-Aspartate + Oxygen <=> Iminoaspartate + Hydrogen peroxide (R00481, EC 1.4.3.16). Catalysed by L-aspartate oxidase: nadB (LO767_12110).
Step 2: Iminoaspartate => Quinolinate. Quinolinate + 2 H2O + Orthophosphate <=> Iminoaspartate + Glycerone phosphate (R04292, EC 2.5.1.72). Catalysed by quinolinate synthase: nadA (LO767_04040).
Step 3: Quinolinate => Nicotinate D-ribonucleotide. Nicotinate D-ribonucleotide + Diphosphate + CO2 <=> Quinolinate + 5-Phospho-alpha-D-ribose 1-diphosphate (R03348, EC 2.4.2.19). Catalysed by nicotinate-nucleotide pyrophosphorylase (carboxylating): nadC (LO767_03510).
Step 4: Nicotinate D-ribonucleotide => Deamino-NAD+. ATP + Nicotinate D-ribonucleotide <=> Diphosphate + Deamino-NAD+ (R03005, EC 2.7.7.18). Catalysed by nicotinate-nucleotide adenylyltransferase: nadD (LO767_11370).
Step 5: Deamino-NAD+ => NAD+. ATP + Deamino-NAD+ + L-Glutamine + H2O <=> AMP + Diphosphate + NAD+ + L-Glutamate (R00257, EC 6.3.5.1). Catalysed by NAD+ synthase (glutamine-hydrolysing): LO767_02940.

[Coenzyme A biosynthesis, pantothenate => CoA (module M00120, complete in this genome)]
Step 1: Pantothenate => D-4'-Phosphopantothenate. ATP + Pantothenate <=> ADP + D-4'-Phosphopantothenate (R03018, EC 2.7.1.33). Catalysed by type III pantothenate kinase: LO767_14885.
Step 2: D-4'-Phosphopantothenate => (R)-4'-Phosphopantothenoyl-L-cysteine. CTP + D-4'-Phosphopantothenate + L-Cysteine <=> CMP + Diphosphate + (R)-4'-Phosphopantothenoyl-L-cysteine (R04231, EC 6.3.2.5). Catalysed by phosphopantothenoylcysteine decarboxylase / phosphopantothenate---cysteine ligase: coaBC (LO767_15745).
Step 3: (R)-4'-Phosphopantothenoyl-L-cysteine => Pantetheine 4'-phosphate. (R)-4'-Phosphopantothenoyl-L-cysteine <=> Pantetheine 4'-phosphate + CO2 (R03269, EC 4.1.1.36). Catalysed by phosphopantothenoylcysteine decarboxylase / phosphopantothenate---cysteine ligase: coaBC.
Step 4: Pantetheine 4'-phosphate => Dephospho-CoA. ATP + Pantetheine 4'-phosphate <=> Diphosphate + Dephospho-CoA (R03035, EC 2.7.7.3). Catalysed by pantetheine-phosphate adenylyltransferase: coaD (LO767_15585).
Step 5: Dephospho-CoA => CoA. ATP + Dephospho-CoA <=> ADP + CoA (R00130, EC 2.7.1.24). Catalysed by dephospho-CoA kinase: coaE (LO767_02695).

[Biotin biosynthesis, pimeloyl-ACP/CoA => biotin (module M00123, complete in this genome)]
Step 1: Pimeloyl-[acyl-carrier protein] => 8-Amino-7-oxononanoate. Pimeloyl-[acyl-carrier protein] + L-Alanine <=> 8-Amino-7-oxononanoate + Acyl-carrier protein + CO2 (R10124, EC 2.3.1.47). Catalysed by 8-amino-7-oxononanoate synthase: bioF (LO767_12685).
Step 2: New starting compound: Pimeloyl-CoA => 8-Amino-7-oxononanoate. Pimeloyl-CoA + L-Alanine <=> 8-Amino-7-oxononanoate + CoA + CO2 (R03210, EC 2.3.1.47). Catalysed by 8-amino-7-oxononanoate synthase: bioF.
Step 3: 8-Amino-7-oxononanoate => 7,8-Diaminononanoate. S-Adenosyl-L-methionine + 8-Amino-7-oxononanoate <=> S-Adenosyl-4-methylthio-2-oxobutanoate + 7,8-Diaminononanoate (R03231, EC 2.6.1.62). Catalysed by adenosylmethionine---8-amino-7-oxononanoate aminotransferase: LO767_14400.
Step 4: 7,8-Diaminononanoate => Dethiobiotin. ATP + 7,8-Diaminononanoate + CO2 <=> ADP + Orthophosphate + Dethiobiotin (R03182, EC 6.3.3.3). Catalysed by dethiobiotin synthetase: bioD (LO767_12670).
Step 5: Dethiobiotin => Biotin. Dethiobiotin + Sulfur donor + 2 S-Adenosyl-L-methionine + 2 e- + 2 H+ <=> Biotin + 2 L-Methionine + 2 5'-Deoxyadenosine (R01078, EC 2.8.1.6). Catalysed by biotin synthase: bioB (LO767_12690).

[Molybdenum cofactor biosynthesis, GTP => molybdenum cofactor (module M00880, complete in this genome)]
Step 1: GTP => (8S)-3',8-Cyclo-7,8-dihydroguanosine 5'-triphosphate. GTP + S-Adenosyl-L-methionine + Reduced acceptor <=> (8S)-3',8-Cyclo-7,8-dihydroguanosine 5'-triphosphate + 5'-Deoxyadenosine + L-Methionine + Acceptor (R09394, EC 4.1.99.22). Catalysed by GTP 3',8-cyclase: moaA (LO767_10460).
Step 2: (8S)-3',8-Cyclo-7,8-dihydroguanosine 5'-triphosphate => Precursor Z. (8S)-3',8-Cyclo-7,8-dihydroguanosine 5'-triphosphate + H2O <=> Precursor Z + Diphosphate (R11372, EC 4.6.1.17). Catalysed by cyclic pyranopterin monophosphate synthase: moaC (LO767_10475).
Step 3: Precursor Z => Molybdopterin. Precursor Z + 2 Thiocarboxy-[sulfur-carrier protein] <=> Molybdopterin + 2 Sulfur-carrier protein (R09395, EC 2.8.1.12). Catalysed by molybdopterin synthase catalytic subunit: moaE (LO767_10465).
Step 4: Molybdopterin => Adenylated molybdopterin. ATP + Molybdopterin <=> Diphosphate + Adenylated molybdopterin (R09726, EC 2.7.7.75). Catalysed by molybdopterin adenylyltransferase: moaB (LO767_09570).
Step 5: Adenylated molybdopterin => Molybdoenzyme molybdenum cofactor. Adenylated molybdopterin + Molybdate <=> Molybdoenzyme molybdenum cofactor + AMP + H2O (R09735, EC 2.10.1.1). Catalysed by molybdopterin molybdotransferase: LO767_09565.

[Adenine ribonucleotide biosynthesis, IMP => ADP,ATP (module M00049, complete in this genome)]
Step 1: IMP => N6-(1,2-Dicarboxyethyl)-AMP. GTP + IMP + L-Aspartate <=> GDP + Orthophosphate + N6-(1,2-Dicarboxyethyl)-AMP (R01135, EC 6.3.4.4). Catalysed by adenylosuccinate synthase: LO767_11560.
Step 2: N6-(1,2-Dicarboxyethyl)-AMP => AMP. N6-(1,2-Dicarboxyethyl)-AMP <=> Fumarate + AMP (R01083, EC 4.3.2.2). Catalysed by adenylosuccinate lyase: purB (LO767_08065).
Step 3: AMP => ADP. ATP + AMP <=> 2 ADP (R00127, EC 2.7.4.3). Catalysed by adenylate kinase: adk (LO767_12005).
Step 4: ADP => ATP. ATP + NDP <=> ADP + Nucleoside triphosphate (R00331, EC 2.7.4.6). Catalysed by nucleoside-diphosphate kinase: ndk.

[Lipoic acid biosynthesis, plants and bacteria, octanoyl-ACP => dihydrolipoyl-E2/H (module M00881, complete in this genome)]
Step 1: Octanoyl-[acp] => [Lipoyl-carrier protein E2]-N6-octanoyl-L-lysine. Octanoyl-[acp] + Lipoyl-carrier protein E2 <=> [Lipoyl-carrier protein E2]-N6-octanoyl-L-lysine + Acyl-carrier protein (R12427, EC 2.3.1.181). Catalysed by lipoyl(octanoyl) transferase: lipB (LO767_11325).
Step 2: [Lipoyl-carrier protein E2]-N6-octanoyl-L-lysine => Enzyme N6-(dihydrolipoyl)lysine. [Lipoyl-carrier protein E2]-N6-octanoyl-L-lysine + [Fe-S] cluster scaffold protein carrying a [4Fe-4S]2+ cluster + 2 S-Adenosyl-L-methionine + 2 Reduced [2Fe-2S] ferredoxin + 8 H+ <=> Enzyme N6-(dihydrolipoyl)lysine + [Fe-S] cluster scaffold protein + 2 Hydrogen sulfide + 4 Fe2+ + 2 L-Methionine + 2 5'-Deoxyadenosine + 2 Oxidized [2Fe-2S] ferredoxin (R12423, EC 2.8.1.8). Catalysed by lipoyl synthase: lipA (LO767_11320).
Step 3: From the substrate of step 1: Octanoyl-[acp] => [Glycine cleavage system H]-N6-octanoyl-L-lysine. Octanoyl-[acp] + Glycine cleavage system H <=> [Glycine cleavage system H]-N6-octanoyl-L-lysine + Acyl-carrier protein (R12428, EC 2.3.1.181). Catalysed by lipoyl(octanoyl) transferase: lipB.
Step 4: [Glycine cleavage system H]-N6-octanoyl-L-lysine => Dihydrolipoylprotein. [Glycine cleavage system H]-N6-octanoyl-L-lysine + [Fe-S] cluster scaffold protein carrying a [4Fe-4S]2+ cluster + 2 S-Adenosyl-L-methionine + 2 Reduced [2Fe-2S] ferredoxin + 8 H+ <=> Dihydrolipoylprotein + [Fe-S] cluster scaffold protein + 2 Hydrogen sulfide + 4 Fe2+ + 2 L-Methionine + 2 5'-Deoxyadenosine + 2 Oxidized [2Fe-2S] ferredoxin (R12424, EC 2.8.1.8). Catalysed by lipoyl synthase: lipA.

[Glutathione biosynthesis, glutamate => glutathione (module M00118, complete in this genome)]
Step 1: L-Glutamate => gamma-L-Glutamyl-L-cysteine. ATP + L-Glutamate + L-Cysteine <=> ADP + Orthophosphate + gamma-L-Glutamyl-L-cysteine (R00894, EC 6.3.2.2). Catalysed by glutamate---cysteine ligase: gshA (LO767_15270).
Step 2: gamma-L-Glutamyl-L-cysteine => Glutathione. ATP + gamma-L-Glutamyl-L-cysteine + Glycine <=> ADP + Orthophosphate + Glutathione (R00497, EC 6.3.2.3). Catalysed by glutathione synthase: gshB (LO767_15335).

[Thiamine biosynthesis, prokaryotes, AIR (+ DXP/glycine) => TMP/TPP (module M00895, partly present)]
Step 1: Sulfur-carrier protein => Adenylyl-[sulfur-carrier protein]. Reaction R07459. No gene is listed for this step.
Step 2: Adenylyl-[sulfur-carrier protein] => Thiocarboxy-[sulfur-carrier protein]. [Enzyme]-S-sulfanylcysteine + Adenylyl-[sulfur-carrier protein] + Reduced acceptor <=> AMP + Thiocarboxy-[sulfur-carrier protein] + [Enzyme]-cysteine + Acceptor (R07461, EC 2.8.1.4). Catalysed by tRNA uracil 4-sulfurtransferase: thiI (LO767_15230).
Step 3: New starting compound: Glycine => Iminoglycine. Glycine + Oxygen <=> Iminoglycine + Hydrogen peroxide (R07463, EC 1.4.3.19). Catalysed by glycine oxidase: thiO (LO767_02920).
Step 4: 1-Deoxy-D-xylulose 5-phosphate + Iminoglycine + Thiocarboxy-[sulfur-carrier protein] => 2-[(2R,5Z)-2-Carboxy-4-methylthiazol-5(2H)-ylidene]ethyl phosphate. 1-Deoxy-D-xylulose 5-phosphate + Iminoglycine + Thiocarboxy-[sulfur-carrier protein] <=> 2-[(2R,5Z)-2-Carboxy-4-methylthiazol-5(2H)-ylidene]ethyl phosphate + Sulfur-carrier protein + 2 H2O (R10247, EC 2.8.1.10). Catalysed by thiazole synthase: LO767_15500.
Step 5: 2-[(2R,5Z)-2-Carboxy-4-methylthiazol-5(2H)-ylidene]ethyl phosphate => 2-(2-Carboxy-4-methylthiazol-5-yl)ethyl phosphate. Reaction R09977. No gene is listed for this step.
Step 6: New starting compound: Aminoimidazole ribotide => 4-Amino-2-methyl-5-(phosphooxymethyl)pyrimidine. Aminoimidazole ribotide + S-Adenosyl-L-methionine <=> 4-Amino-2-methyl-5-(phosphooxymethyl)pyrimidine + 5'-Deoxyadenosine + L-Methionine + Formate + CO (R03472, EC 4.1.99.17). Catalysed by phosphomethylpyrimidine synthase: thiC (LO767_11730).
Step 7: 4-Amino-2-methyl-5-(phosphooxymethyl)pyrimidine => 4-Amino-5-hydroxymethyl-2-methylpyrimidine diphosphate. ATP + 4-Amino-2-methyl-5-(phosphooxymethyl)pyrimidine <=> ADP + 4-Amino-5-hydroxymethyl-2-methylpyrimidine diphosphate (R04509, EC 2.7.4.7). Catalysed by hydroxymethylpyrimidine/phosphomethylpyrimidine kinase: LO767_11230.
Step 8: 4-Amino-5-hydroxymethyl-2-methylpyrimidine diphosphate + 2-(2-Carboxy-4-methylthiazol-5-yl)ethyl phosphate => Thiamin monophosphate. 4-Amino-5-hydroxymethyl-2-methylpyrimidine diphosphate + 2-(2-Carboxy-4-methylthiazol-5-yl)ethyl phosphate <=> Thiamin monophosphate + Diphosphate + CO2 (R10712, EC 2.5.1.3). Catalysed by thiamine-phosphate pyrophosphorylase: thiE (LO767_11235).
Step 9: Thiamin monophosphate => Thiamin diphosphate. ATP + Thiamin monophosphate <=> ADP + Thiamin diphosphate (R00617, EC 2.7.4.16). Catalysed by thiamine-monophosphate kinase: thiL (LO767_14505).

[De novo pyrimidine biosynthesis, glutamine (+ PRPP) => UMP (module M00051, partly present)]
Step 1: L-Glutamine => Carbamoyl phosphate. 2 ATP + L-Glutamine + HCO3- + H2O <=> 2 ADP + Orthophosphate + L-Glutamate + Carbamoyl phosphate (R00575, EC 6.3.5.5). Catalysed by carbamoyl-phosphate synthase large subunit: carB (LO767_13575); carbamoyl-phosphate synthase small subunit: carA (LO767_13580).
Step 2: Carbamoyl phosphate => N-Carbamoyl-L-aspartate. Carbamoyl phosphate + L-Aspartate <=> Orthophosphate + N-Carbamoyl-L-aspartate (R01397, EC 2.1.3.2). Catalysed by aspartate carbamoyltransferase catalytic subunit: LO767_15360.
Step 3: N-Carbamoyl-L-aspartate => (S)-Dihydroorotate. (S)-Dihydroorotate + H2O <=> N-Carbamoyl-L-aspartate (R01993, EC 3.5.2.3). Catalysed by dihydroorotase: pyrC (LO767_07000), LO767_15365.
Step 4: (S)-Dihydroorotate => Orotate. (S)-Dihydroorotate + Quinone <=> Orotate + Hydroquinone (R01868, EC 1.3.5.2). Catalysed by dihydroorotate dehydrogenase: LO767_08560.
Step 5: Orotate + 5-Phospho-alpha-D-ribose 1-diphosphate => Orotidine 5'-phosphate. Orotidine 5'-phosphate + Diphosphate <=> Orotate + 5-Phospho-alpha-D-ribose 1-diphosphate (R01870, EC 2.4.2.10). Catalysed by orotate phosphoribosyltransferase: pyrE (LO767_15775).
Step 6: Orotidine 5'-phosphate => UMP. Orotidine 5'-phosphate <=> UMP + CO2 (R00965, EC 4.1.1.23). Catalysed by orotidine-5'-phosphate decarboxylase: pyrF (LO767_09685).

[Pantothenate biosynthesis, valine/L-aspartate => pantothenate (module M00119, partly present)]
Step 1: L-Valine <=> 3-Methyl-2-oxobutanoic acid. L-Valine + 2-Oxoglutarate <=> 3-Methyl-2-oxobutanoic acid + L-Glutamate (R01214, EC 2.6.1.42). Catalysed by branched-chain amino acid aminotransferase: LO767_02985.
Step 2: 3-Methyl-2-oxobutanoic acid => 2-Dehydropantoate. 5,10-Methylenetetrahydrofolate + 3-Methyl-2-oxobutanoic acid + H2O <=> Tetrahydrofolate + 2-Dehydropantoate (R01226, EC 2.1.2.11). Catalysed by 3-methyl-2-oxobutanoate hydroxymethyltransferase: panB (LO767_13375).
Step 3: 2-Dehydropantoate => (R)-Pantoate. (R)-Pantoate + NADP+ <=> 2-Dehydropantoate + NADPH + H+ (R02472, EC 1.1.1.169). Catalysed by 2-dehydropantoate 2-reductase: LO767_03545, LO767_08450.
Step 4: New starting compound: L-Aspartate => beta-Alanine. Reaction R00489. No gene is listed for this step.
Step 5: (R)-Pantoate + beta-Alanine => Pantothenate. ATP + (R)-Pantoate + beta-Alanine <=> AMP + Diphosphate + Pantothenate (R02473, EC 6.3.2.1). Catalysed by pantoate--beta-alanine ligase: panC (LO767_13380).

[C1-unit interconversion, prokaryotes (module M00140, partly present)]
Step 1: Tetrahydrofolate => 5,10-Methylenetetrahydrofolate. 5,10-Methylenetetrahydrofolate + Glycine + H2O <=> Tetrahydrofolate + L-Serine (R00945, EC 2.1.2.1). Catalysed by glycine hydroxymethyltransferase: LO767_02885.
Step 2: 5,10-Methylenetetrahydrofolate <=> 5,10-Methenyltetrahydrofolate. 5,10-Methylenetetrahydrofolate + NADP+ <=> 5,10-Methenyltetrahydrofolate + NADPH (R01220, EC 1.5.1.5). Catalysed by methylenetetrahydrofolate dehydrogenase (NADP+) / methenyltetrahydrofolate cyclohydrolase: folD (LO767_08850).
Step 3: 5,10-Methenyltetrahydrofolate <=> 10-Formyltetrahydrofolate. 5,10-Methenyltetrahydrofolate + H2O <=> 10-Formyltetrahydrofolate + H+ (R01655, EC 3.5.4.9). Catalysed by methylenetetrahydrofolate dehydrogenase (NADP+) / methenyltetrahydrofolate cyclohydrolase: folD.
Step 4: 10-Formyltetrahydrofolate => Tetrahydrofolate. Reaction R00943. No gene is listed for this step.

[Further reactions]
  Cobyrinate => Cob(II)yrinate a,c diamide. Cobyrinate + 2 L-Glutamine + 2 ATP + 2 H2O <=> Cob(II)yrinate a,c diamide + 2 L-Glutamate + 2 ADP + 2 Orthophosphate (R05815, EC 6.3.5.11). Catalysed by cobyrinic acid a,c-diamide synthase: LO767_08725.
  1,4-Dihydroxy-2-naphthoyl-CoA => 1,4-Dihydroxy-2-naphthoate. 1,4-Dihydroxy-2-naphthoyl-CoA + H2O <=> 1,4-Dihydroxy-2-naphthoate + CoA (R07262, EC 3.1.2.28). Catalysed by 1,4-dihydroxy-2-naphthoyl-CoA hydrolase: LO767_05870.
  Hydrogenobyrinate => Hydrogenobyrinate a,c diamide. Hydrogenobyrinate + 2 L-Glutamine + 2 ATP + 2 H2O <=> Hydrogenobyrinate a,c diamide + 2 Orthophosphate + 2 L-Glutamate + 2 ADP (R05224, EC 6.3.5.9). Catalysed by cobyrinic acid a,c-diamide synthase: LO767_08725.
  1,4-Dihydroxy-2-naphthoate + all-trans-Polyprenyl diphosphate => Demethylmenaquinol. all-trans-Polyprenyl diphosphate + 1,4-Dihydroxy-2-naphthoate <=> Demethylmenaquinol + Diphosphate + CO2 (R10757, EC 2.5.1.74). Catalysed by 1,4-dihydroxy-2-naphthoate polyprenyltransferase: LO767_15480.
  Demethylmenaquinol => Menaquinol. Demethylmenaquinol + S-Adenosyl-L-methionine <=> Menaquinol + S-Adenosyl-L-homocysteine (R09736, EC 2.1.1.163). Catalysed by demethylmenaquinone methyltransferase / 2-methoxy-6-polyprenyl-1,4-benzoquinol methylase: ubiE.
  Coproporphyrin III => Fe-coproporphyrin III. Fe-coproporphyrin III + 2 H+ <=> Coproporphyrin III + Fe2+ (R11329, EC 4.99.1.9). Catalysed by protoporphyrin/coproporphyrin ferrochelatase: hemH.
  D-Glucose 1-phosphate => UDP-glucose. UTP + D-Glucose 1-phosphate <=> Diphosphate + UDP-glucose (R00289, EC 2.7.7.9). Catalysed by UTP--glucose-1-phosphate uridylyltransferase: galU (LO767_04885).
  UDP-glucose => UDP-glucuronate. UDP-glucose + H2O + 2 NAD+ <=> UDP-glucuronate + 2 NADH + 2 H+ (R00286, EC 1.1.1.22). Catalysed by UDPglucose 6-dehydrogenase: LO767_04890, LO767_07680.
  3-Aminopropanal => beta-Alanine. 3-Aminopropanal + NAD+ + H2O <=> beta-Alanine + NADH + H+ (R00904, EC 1.2.1.3). Catalysed by aldehyde dehydrogenase (NAD+): LO767_08195.
  8-Amino-7-(carboxyamino)nonanoate => Dethiobiotin. 8-Amino-7-(carboxyamino)nonanoate + ATP <=> Dethiobiotin + ADP + Orthophosphate (R12934, EC 6.3.3.3). Catalysed by dethiobiotin synthetase: bioD.
  Chorismate => 4-Amino-4-deoxychorismate. Chorismate + L-Glutamine <=> 4-Amino-4-deoxychorismate + L-Glutamate (R01716, EC 2.6.1.85). Catalysed by para-aminobenzoate synthetase component I: pabB (LO767_08895).
  4-Amino-4-deoxychorismate => 4-Aminobenzoate. 4-Amino-4-deoxychorismate <=> 4-Aminobenzoate + Pyruvate (R05553, EC 4.1.3.38). Catalysed by 4-amino-4-deoxychorismate lyase: pabC (LO767_05475).
  Phylloquinone => Phylloquinol. Phylloquinone + NADH + H+ <=> Phylloquinol + NAD+ (R03816, EC 1.6.5.2). Catalysed by NAD(P)H dehydrogenase (quinone): wrbA (LO767_03905), wrbA (LO767_17010), wrbA (LO767_17265).
  Heme => Heme O. Heme + H2O + trans,trans-Farnesyl diphosphate <=> Heme O + Diphosphate (R07411, EC 2.5.1.141). Catalysed by heme o synthase: cyoE (LO767_07555), cyoE (LO767_17465).
  Heme O => Heme A. Heme O + H2O + 2 Acceptor <=> Heme A + 2 Reduced acceptor (R07412, EC 1.17.99.9). Catalysed by heme a synthase: LO767_17470.
  GTP => 7,8-Dihydroneopterin 3'-triphosphate. GTP + H2O <=> 7,8-Dihydroneopterin 3'-triphosphate + Formate (R00424, EC 3.5.4.16). Catalysed by GTP cyclohydrolase IA: folE; GTP cyclohydrolase IB: folE2.
  4-Methyl-5-(2-phosphooxyethyl)thiazole + 4-Amino-5-hydroxymethyl-2-methylpyrimidine diphosphate => Thiamin monophosphate. 4-Amino-5-hydroxymethyl-2-methylpyrimidine diphosphate + 4-Methyl-5-(2-phosphooxyethyl)thiazole <=> Diphosphate + Thiamin monophosphate (R03223, EC 2.5.1.3). Catalysed by thiamine-phosphate pyrophosphorylase: thiE.
  Menaquinone => Menaquinol. Menaquinone + H+ + NADH <=> Menaquinol + NAD+ (R02964, EC 1.6.5.2). Catalysed by NAD(P)H dehydrogenase (quinone): wrbA.
  NAD+ => NADP+. ATP + NAD+ <=> ADP + NADP+ (R00104, EC 2.7.1.23). Catalysed by NAD+ kinase: LO767_08655.
  Dihydrofolate <=> Folate. Dihydrofolate + NAD+ <=> Folate + NADH + H+ (R02235, EC 1.5.1.3). Catalysed by dihydrofolate reductase: LO767_01640.
  Folate => Tetrahydrofolate. Tetrahydrofolate + 2 NAD+ <=> Folate + 2 NADH + 2 H+ (R00937, EC 1.5.1.3). Catalysed by dihydrofolate reductase: LO767_01640.
  Tetrahydrofolate <=> THF-L-glutamate. ATP + Tetrahydrofolate + L-Glutamate <=> ADP + Orthophosphate + THF-L-glutamate (R00942, EC 6.3.2.17). Catalysed by dihydrofolate synthase / folylpolyglutamate synthase: folC.
  Folate => Tetrahydrofolate. Tetrahydrofolate + 2 NADP+ <=> Folate + 2 NADPH + 2 H+ (R00940, EC 1.5.1.3). Catalysed by dihydrofolate reductase: LO767_01640.
  Dihydrofolate <=> Folate. Dihydrofolate + NADP+ <=> Folate + NADPH + H+ (R02236, EC 1.5.1.3). Catalysed by dihydrofolate reductase: LO767_01640.
  4-Amino-5-hydroxymethyl-2-methylpyrimidine => 4-Amino-2-methyl-5-(phosphooxymethyl)pyrimidine. ATP + 4-Amino-5-hydroxymethyl-2-methylpyrimidine <=> ADP + 4-Amino-2-methyl-5-(phosphooxymethyl)pyrimidine (R03471, EC 2.7.1.49). Catalysed by hydroxymethylpyrimidine/phosphomethylpyrimidine kinase: LO767_11230.
  Enzyme N6-(dihydrolipoyl)lysine <=> Enzyme N6-(lipoyl)lysine. Enzyme N6-(dihydrolipoyl)lysine + NAD+ <=> Enzyme N6-(lipoyl)lysine + NADH + H+ (R07618, EC 1.8.1.4). Catalysed by dihydrolipoyl dehydrogenase: lpdA (LO767_08260).
  L-Methionine => S-Adenosyl-L-methionine. Orthophosphate + Diphosphate + S-Adenosyl-L-methionine <=> ATP + L-Methionine + H2O (R00177, EC 2.5.1.6). Catalysed by S-adenosylmethionine synthetase: metK (LO767_01215).
  Cob(I)alamin => Cobamide coenzyme. ATP + Cob(I)alamin <=> Triphosphate + Cobamide coenzyme (R01492, EC 2.5.1.17). Catalysed by cob(I)alamin adenosyltransferase: LO767_03540; cob(I)alamin adenosyltransferase: cobO.
  L-Cysteine => [Enzyme]-S-sulfanylcysteine. [Enzyme]-cysteine + L-Cysteine <=> [Enzyme]-S-sulfanylcysteine + L-Alanine (R07460, EC 2.8.1.7). Catalysed by cysteine desulfurase: LO767_02150.
  Reduced FMN => Dimethylbenzimidazole. Reduced FMN + Oxygen <=> Dimethylbenzimidazole + D-Erythrose 4-phosphate + H2O (R09083, EC 1.13.11.79). Catalysed by 5,6-dimethylbenzimidazole synthase: bluB (LO767_08720).
  7,8-Dihydrobiopterin => Tetrahydrobiopterin. Tetrahydrobiopterin + NADP+ <=> 7,8-Dihydrobiopterin + NADPH + H+ (R11765, EC 1.5.1.3). Catalysed by dihydrofolate reductase: LO767_01640.
  THF-polyglutamate <=> THF-polyglutamate. ATP + THF-polyglutamate(n) + L-Glutamate <=> ADP + Orthophosphate + THF-polyglutamate(n+1) (R04241, EC 6.3.2.17). Catalysed by dihydrofolate synthase / folylpolyglutamate synthase: folC.

[Modules complete in this genome]
  Riboflavin biosynthesis, plants and bacteria, GTP => riboflavin/FMN/FAD (M00125)
  Tetrahydrofolate biosynthesis, GTP => THF (M00126)
  Adenine ribonucleotide biosynthesis, IMP => ADP,ATP (M00049)
  Pyrimidine ribonucleotide biosynthesis, UMP => UDP/UTP,CDP/CTP (M00052)
  NAD biosynthesis, aspartate => quinolinate => NAD (M00115)
  Ubiquinone biosynthesis, prokaryotes, chorismate (+ polyprenyl-PP) => ubiquinol (M00117)
  Glutathione biosynthesis, glutamate => glutathione (M00118)
  Coenzyme A biosynthesis, pantothenate => CoA (M00120)
  Heme biosynthesis, plants and bacteria, glutamate => heme (M00121)
  Cobalamin biosynthesis, cobyrinate a,c-diamide => cobalamin (M00122)
  Biotin biosynthesis, pimeloyl-ACP/CoA => biotin (M00123)
  Pyridoxal phosphate biosynthesis, erythrose-4P => pyridoxal-P (M00124)
  Pimeloyl-ACP biosynthesis, BioC-BioH pathway, malonyl-ACP => pimeloyl-ACP (M00572)
  Siroheme biosynthesis, glutamyl-tRNA => siroheme (M00846)
  Lipoic acid biosynthesis, plants and bacteria, octanoyl-ACP => dihydrolipoyl-E2/H (M00881)
  Molybdenum cofactor biosynthesis, GTP => molybdenum cofactor (M00880)
